One subsystem of faecalibacterium_taiwanense (brovolia/bacmodel), a genome-scale metabolic model of Faecalibacterium taiwanense: 21 reactions and 2 genes.

1. Succinyl-CoA:acetyl-CoA C-acyltransferase, EC 2.3.1.16, 2.3.1.9
   CoA + 3-Oxoadipyl-CoA → Acetyl-CoA + Succinyl-CoA  (cytosol)
   Genes: scaffold2_size492260_286

2. Acetyl-CoA:acetyl-CoA C-acetyltransferase, EC 2.3.1.16, 2.3.1.9
   2 Acetyl-CoA ⇌ CoA + Acetoacetyl-CoA  (cytosol)
   Genes: scaffold2_size492260_286

3. Acetoacetyl-CoA:acetate CoA-transferase, EC 2.8.3.1, 2.8.3.8
   Acetoacetyl-CoA + Acetate ⇌ Acetyl-CoA + Acetoacetate  (cytosol)
   Genes: scaffold2_size492260_284

4. acetyl-CoA:propanoyl-CoA 2-C-acetyltransferase, EC 2.3.1.16, 2.3.1.9
   Acetyl-CoA + Propionyl-CoA ⇌ CoA + 2-Methylacetoacetyl-CoA  (cytosol)
   Genes: scaffold2_size492260_286

5. butanoyl-CoA:acetyl-CoA C-butanoyltransferase, EC 2.3.1.16, 2.3.1.9
   Acetyl-CoA + Butyryl-CoA ⇌ CoA + 3-Oxohexanoyl-CoA  (cytosol)
   Genes: scaffold2_size492260_286

6. Octanoyl-CoA:acetyl-CoA C-acyltransferase, EC 2.3.1.16, 2.3.1.9
   Acetyl-CoA + Octanoyl-CoA ⇌ CoA + 3-Oxodecanoyl-CoA  (cytosol)
   Genes: scaffold2_size492260_286

7. myristoyl-CoA:acetylCoA C-myristoyltransferase, EC 2.3.1.16, 2.3.1.9
   Acetyl-CoA + Myristoyl-CoA ⇌ CoA + 3-Oxopalmitoyl-CoA  (cytosol)
   Genes: scaffold2_size492260_286

8. Decanoyl-CoA:acetyl-CoA C-acyltransferase, EC 2.3.1.16, 2.3.1.9
   Acetyl-CoA + Decanoyl-CoA ⇌ CoA + 3-Oxododecanoyl-CoA  (cytosol)
   Genes: scaffold2_size492260_286

9. Hexanoyl-CoA:acetyl-CoA C-acyltransferase, EC 2.3.1.16, 2.3.1.9
   Acetyl-CoA + Hexanoyl-CoA ⇌ CoA + 3-Oxooctanoyl-CoA  (cytosol)
   Genes: scaffold2_size492260_286

10. rxn03796, EC 2.3.1.16, 2.3.1.9
   CoA + Benzoyl acetyl-CoA ⇌ H+ + Acetyl-CoA + Benzoyl-CoA  (cytosol)
   Genes: scaffold2_size492260_286

11. Acyl-CoA:acetyl-CoA C-acyltransferase, EC 2.3.1.16, 2.3.1.9
   Acetyl-CoA + Acyl-CoA ⇌ CoA + 3-Oxoacyl-CoA  (cytosol)
   Genes: scaffold2_size492260_286

12. Lauroyl-CoA:acetyl-CoA C-acyltransferase, EC 2.3.1.16, 2.3.1.9
   Acetyl-CoA + Lauroyl-CoA ⇌ CoA + 3-Oxotetradecanoyl-CoA  (cytosol)
   Genes: scaffold2_size492260_286

13. rxn07681, EC 2.3.1.16, 2.3.1.9
   Acetyl-CoA + OPC6-CoA ⇌ CoA + 3-Oxo-OPC8-CoA  (cytosol)
   Genes: scaffold2_size492260_286

14. rxn07685, EC 2.3.1.16, 2.3.1.9
   Acetyl-CoA + OPC4-CoA ⇌ CoA + 3-Oxo-OPC6-CoA  (cytosol)
   Genes: scaffold2_size492260_286

15. rxn07689, EC 2.3.1.16, 2.3.1.9
   Acetyl-CoA + (+)-7-Isojasmonic acid CoA ⇌ CoA + 3-Oxo-OPC4-CoA  (cytosol)
   Genes: scaffold2_size492260_286

16. rxn07727, EC 2.3.1.16, 2.3.1.9
   Acetyl-CoA + (4Z,7Z,10Z,13Z,16Z,19Z)-Docosahexaenoyl-CoA ⇌ CoA + (6Z,9Z,12Z,15Z,18Z,21Z)-3-Oxotetracosahexa-6,9,12,15,18,21-enoyl-CoA  (cytosol)
   Genes: scaffold2_size492260_286

17. rxn07743, EC 2.3.1.16, 2.3.1.9
   Acetyl-CoA + (4Z,7Z,10Z,13Z,16Z)-Docosapentaenoyl-CoA ⇌ CoA + (6Z,9Z,12Z,15Z,18Z)-3-Oxotetracosapenta-6,9,12,15,18-enoyl-CoA  (cytosol)
   Genes: scaffold2_size492260_286

18. 7-methyl-3-oxo-6-octenoyl-CoA:acetyl-CoA C-acyltransferase, EC 2.3.1.16, 2.3.1.9
   CoA + 7-Methyl-3-oxo-6-octenoyl-CoA ⇌ Acetyl-CoA + 5-Methylhex-4-enoyl-CoA  (cytosol)
   Genes: scaffold2_size492260_286

19. 3-methylcrotonyl-CoA:acetyl-CoA C-acyltransferase, EC 2.3.1.16, 2.3.1.9
   CoA + 5-Methyl-3-oxo-4-hexenoyl-CoA ⇌ H+ + Acetyl-CoA + Dimethylacryloyl-CoA  (cytosol)
   Genes: scaffold2_size492260_286

20. acetyl-CoA C-acyltransferase, putative / 3-ketoacyl-CoA thiolase, putative, EC 2.3.1.16, 2.3.1.9
   CoA + 3alpha,7alpha-Dihydroxy-5beta-24-oxocholestanoyl-CoA → Propionyl-CoA + Chenodeoxyglycocholoyl-CoA  (cytosol)
   Genes: scaffold2_size492260_286

21. 3-ketoacyl-CoA thiolase, EC 2.3.1.16, 2.3.1.9
   CoA + 3-Oxostearoyl-CoA → H+ + Acetyl-CoA + Palmitoyl-CoA  (cytosol)
   Genes: scaffold2_size492260_286

Genes: scaffold2_size492260_286, scaffold2_size492260_284

Subsystem: acetoacetate degradation (to acetyl CoA)